One subsystem of output_orthofinder_from_HS (PaulineGHG/aucomana), a genome-scale metabolic model of an organism or community that the file does not name: 7 reactions and 10 genes.

1. ribonucleoside-diphosphate reductase
   CDP + a reduced thioredoxin → dCDP + an oxidized thioredoxin + H2O  (cytosol)
   Genes: (ECIAI1_2771) or (ECIAI1_2312) or (ECIAI1_2772) or (ECIAI1_2313) or (ECIAI1_2893)

2. nucleoside diphosphate kinase
   dCDP + ATP → dCTP + ADP  (cytosol)
   Genes: ECIAI1_2570

3. appr-1-p processing enzyme domain protein
   ATP + dTMP → ADP + dTDP  (cytosol)
   Genes: (ECIAI1_1133) or (ECIAI1_1079) or (ECIAI1_1115)

4. nucleoside diphosphate kinase
   dTDP + ATP → dTTP + ADP  (cytosol)
   Genes: ECIAI1_2570

5. ribonucleoside-diphosphate reductase
   UDP + a reduced thioredoxin → dUDP + an oxidized thioredoxin + H2O  (cytosol)
   Genes: (ECIAI1_2771) or (ECIAI1_2312) or (ECIAI1_2772) or (ECIAI1_2313) or (ECIAI1_2893)

6. nucleoside diphosphate kinase
   dUDP + ATP → dUTP + ADP  (cytosol)
   Genes: ECIAI1_2570

7. dUTP diphosphatase
   dUTP + H2O → H+ + dUMP + diphosphate  (cytosol)
   Genes: ECIAI1_3811

Subsystem: pyrimidine deoxyribonucleotides de novo biosynthesis III